Cardiolipin Biosynthesis CL(i-13:0/a-25:0/a-15:0/a-17:0) (SMP0056599, PW057517)

Organism: Homo sapiens
Category: Disease

Summary
Cardiolipin (CL) is an important component of the inner mitochondrial membrane where it constitutes about 20% of the total lipid composition. It is essential for the optimal function of numerous enzymes that are involved in mitochondrial energy metabolism. (Wikipedia) Cardiolipin biosynthesis occurs mainly in the mitochondria, but there also exists an alternative synthesis route for CDP-diacylglycerol that takes place in the endoplasmic reticulum. This second route may supplement this pathway. All membrane-localized enzymes are coloured dark green in the image. First, dihydroxyacetone phosphate (or glycerone phosphate) from glycolysis is used by the cytosolic enzyme glycerol-3-phosphate dehydrogenase [NAD(+)] to synthesize sn-glycerol 3-phosphate. Second, the mitochondrial outer membrane enzyme glycerol-3-phosphate acyltransferase esterifies an acyl-group to the sn-1 position of sn-glycerol 3-phosphate to form 1-acyl-sn-glycerol 3-phosphate (lysophosphatidic acid or LPA). Third, the enzyme 1-acyl-sn-glycerol-3-phosphate acyltransferase converts LPA into phosphatidic acid (PA or 1,2-diacyl-sn-glycerol 3-phosphate) by esterifying an acyl-group to the sn-2 position of the glycerol backbone. PA is then transferred to the inner mitochondrial membrane to continue cardiolipin synthesis. Fourth, magnesium-dependent phosphatidate cytidylyltransferase catalyzes the conversion of PA into CDP-diacylglycerol. Fifth, CDP-diacylglycerol--glycerol-3-phosphate 3-phosphatidyltransferase synthesizes phosphatidylglycerophosphate (PGP). Sixth, phosphatidylglycerophosphatase and protein-tyrosine phosphatase dephosphorylates PGP to form phosphatidylglycerol (PG). Last, cardiolipin synthase catalyzes the synthesis of cardiolipin by transferring a phosphatidyl group from a second CDP-diacylglycerol to PG. It requires a divalent metal cation cofactor. Newly synthesized cardiolipins undergo remodeling, a process carried out by the enzyme tafazzin. A mutated tafazzin gene disrupts this post-synthetic remodeling and causes Barth syndrome (BTHS), an X-linked human disease (PMID: 16973164). BTHS patients seem to lack acyl specificity and consequently, many potential cardiolipin species can exist (PMID: 16226238).

Reactions
1. NADH + Dihydroxyacetone phosphate + Hydrogen Ion => NAD + Glycerol 3-phosphate; catalyst: Glycerol-3-phosphate dehydrogenase [NAD(+)], cytoplasmic (GPD1)
2. Isotridecanoyl-CoA + Glycerol 3-phosphate => Coenzyme A + LPA(i-13:0/0:0); catalyst: Glycerol-3-phosphate acyltransferase 1, mitochondrial (GPAM)
3. LPA(i-13:0/0:0) + Anteisopentacosanoyl-CoA => Coenzyme A + PA(i-13:0/a-25:0); catalyst: 1-acyl-sn-glycerol-3-phosphate acyltransferase epsilon (AGPAT5)
4. Cytidine triphosphate + PA(i-13:0/a-25:0) => CDP-DG(i-13:0/a-25:0) + Pyrophosphate; catalyst: Phosphatidate cytidylyltransferase 2 (CDS2); EC 2.7.7.41
5. CDP-DG(i-13:0/a-25:0) + Glycerol 3-phosphate => Cytidine monophosphate + PGP(i-13:0/a-25:0); catalyst: CDP-diacylglycerol--glycerol-3-phosphate 3-phosphatidyltransferase, mitochondrial (PGS1); EC 2.7.8.5
6. Water + PGP(i-13:0/a-25:0) => PG(i-13:0/a-25:0) + Phosphate; catalyst: Phosphatidylglycerophosphatase and protein-tyrosine phosphatase 1 (PTPMT1)
7. CDP-DG(a-15:0/a-17:0) + PG(i-13:0/a-25:0) => Cytidine monophosphate + CL(i-13:0/a-25:0/a-15:0/a-17:0); catalyst: Cardiolipin synthase (CRLS1)

Linked pathways
Glycolysis via Dihydroxyacetone phosphate

Proteins
Phosphatidate cytidylyltransferase 2 (CDS2, O95674); Cardiolipin synthase (CRLS1, Q9UJA2); CDP-diacylglycerol--glycerol-3-phosphate 3-phosphatidyltransferase, mitochondrial (PGS1, Q32NB8); Glycerol-3-phosphate acyltransferase 1, mitochondrial (GPAM, Q9HCL2); Glycerol-3-phosphate dehydrogenase [NAD(+)], cytoplasmic (GPD1, P21695); Phosphatidylglycerophosphatase and protein-tyrosine phosphatase 1 (PTPMT1, Q8WUK0); 1-acyl-sn-glycerol-3-phosphate acyltransferase epsilon (AGPAT5, Q9NUQ2)

Metabolites
Anteisopentacosanoyl-CoA; CDP-DG(a-15:0/a-17:0); CDP-DG(i-13:0/a-25:0); CL(i-13:0/a-25:0/a-15:0/a-17:0); Coenzyme A; Cytidine monophosphate; Cytidine triphosphate; Dihydroxyacetone phosphate; Glycerol 3-phosphate; Hydrogen Ion; Isotridecanoyl-CoA; LPA(i-13:0/0:0); NAD; NADH; PA(i-13:0/a-25:0); PG(i-13:0/a-25:0); PGP(i-13:0/a-25:0); Phosphate; Pyrophosphate; Water

References
PMID 16678169, PMID 21173190, PMID 22409430, PMID 18238778, PMID 16460752, PMID 24549054, PMID 7772607, PMID 14702039, PMID 17974005